# Cardiolipin Biosynthesis CL(22:5(4Z,7Z,10Z,13Z,16Z)/22:5(4Z,7Z,10Z,13Z,16Z)/18:2(9Z,12Z)/18:1(9Z)) (SMP0340740)

Organism: Mus musculus
Category: Metabolite Pathway / Metabolic

## Summary
Cardiolipin (CL) is an important component of the inner mitochondrial membrane where it constitutes about 20% of the total lipid composition. It is essential for the optimal function of numerous enzymes that are involved in mitochondrial energy metabolism (Wikipedia). Cardiolipin biosynthesis occurs mainly in the mitochondria, but there also exists an alternative synthesis route for CDP-diacylglycerol that takes place in the endoplasmic reticulum. This second route may supplement this pathway. All membrane-localized enzymes are coloured dark green in the image. First, dihydroxyacetone phosphate (or glycerone phosphate) from glycolysis is used by the cytosolic enzyme glycerol-3-phosphate dehydrogenase [NAD(+)] to synthesize sn-glycerol 3-phosphate. Second, the mitochondrial outer membrane enzyme glycerol-3-phosphate acyltransferase esterifies an acyl-group to the sn-1 position of sn-glycerol 3-phosphate to form 1-acyl-sn-glycerol 3-phosphate (lysophosphatidic acid or LPA). Third, the enzyme 1-acyl-sn-glycerol-3-phosphate acyltransferase converts LPA into phosphatidic acid (PA or 1,2-diacyl-sn-glycerol 3-phosphate) by esterifying an acyl-group to the sn-2 position of the glycerol backbone. PA is then transferred to the inner mitochondrial membrane to continue cardiolipin synthesis. Fourth, magnesium-dependent phosphatidate cytidylyltransferase catalyzes the conversion of PA into CDP-diacylglycerol. Fifth, CDP-diacylglycerol--glycerol-3-phosphate 3-phosphatidyltransferase synthesizes phosphatidylglycerophosphate (PGP). Sixth, phosphatidylglycerophosphatase and protein-tyrosine phosphatase dephosphorylates PGP to form phosphatidylglycerol (PG). Last, cardiolipin synthase catalyzes the synthesis of cardiolipin by transferring a phosphatidyl group from a second CDP-diacylglycerol to PG. It requires a divalent metal cation cofactor.

## References
PMID 3027100, PMID 3755721, PMID 3015943, PMID 1721057, PMID 16682971, PMID 16141072